# Cardiolipin Biosynthesis CL(14:0/a-15:0/17:0/19:0) (SMP0662092)

Organism: Rattus norvegicus
Category: Metabolite Pathway / Metabolic
Propagated by homology from SMP0221576

## Description
Cardiolipin (CL) is an important component of the inner mitochondrial membrane where it constitutes about 20% of the total lipid composition. It is essential for the optimal function of numerous enzymes that are involved in mitochondrial energy metabolism (Wikipedia). Cardiolipin biosynthesis occurs mainly in the mitochondria, but there also exists an alternative synthesis route for CDP-diacylglycerol that takes place in the endoplasmic reticulum. This second route may supplement this pathway. All membrane-localized enzymes are coloured dark green in the image. First, dihydroxyacetone phosphate (or glycerone phosphate) from glycolysis is used by the cytosolic enzyme glycerol-3-phosphate dehydrogenase [NAD(+)] to synthesize sn-glycerol 3-phosphate. Second, the mitochondrial outer membrane enzyme glycerol-3-phosphate acyltransferase esterifies an acyl-group to the sn-1 position of sn-glycerol 3-phosphate to form 1-acyl-sn-glycerol 3-phosphate (lysophosphatidic acid or LPA). Third, the enzyme 1-acyl-sn-glycerol-3-phosphate acyltransferase converts LPA into phosphatidic acid (PA or 1,2-diacyl-sn-glycerol 3-phosphate) by esterifying an acyl-group to the sn-2 position of the glycerol backbone. PA is then transferred to the inner mitochondrial membrane to continue cardiolipin synthesis. Fourth, magnesium-dependent phosphatidate cytidylyltransferase catalyzes the conversion of PA into CDP-diacylglycerol. Fifth, CDP-diacylglycerol--glycerol-3-phosphate 3-phosphatidyltransferase synthesizes phosphatidylglycerophosphate (PGP). Sixth, phosphatidylglycerophosphatase and protein-tyrosine phosphatase dephosphorylates PGP to form phosphatidylglycerol (PG). Last, cardiolipin synthase catalyzes the synthesis of cardiolipin by transferring a phosphatidyl group from a second CDP-diacylglycerol to PG. It requires a divalent metal cation cofactor.

## References
PMID 15057822, PMID 22673903, PMID 15489334, PMID 15632090